Kluyvera_ascorbata_ATCC_33433 (opencobra/cobratoolbox): Transport, extracellular (part 2 of 2)
Organism: Kluyvera ascorbata ATCC 33433
237 reactions and 278 genes.

reaction | equation | compartment | EC | gene rule | PMID
GLYTYRabc: Glycyl-L-tyrosine transport via ABC system | ATP [cytosol] + Glycyl-L-tyrosine [extracellular space] + H2O [cytosol] → ADP [cytosol] + Glycyl-L-tyrosine [cytosol] + H+ [cytosol] + phosphate [cytosol] | several | - | (g.241367.CDS.3581 or g.241367.CDS.279) or (g.241367.CDS.3025 or g.241367.CDS.869 or g.241367.CDS.1839) or g.241367.CDS.3926 or (g.241367.CDS.2053 or g.241367.CDS.2310 or g.241367.CDS.4501 or g.241367.CDS.1966 or g.241367.CDS.2438) or (g.241367.CDS.4047 or g.241367.CDS.2825 or g.241367.CDS.3715 or g.241367.CDS.950) | -
GLYt2r: Glycine Reversible Transport via Proton Symport | Glycine [extracellular space] + H+ [extracellular space] ⇌ Glycine [cytosol] + H+ [cytosol] | several | - | g.241367.CDS.1805 or g.241367.CDS.3893 | -
GSNt2r: Guanosine Transport in via Proton Symport Reversible | Guanosine [extracellular space] + H+ [extracellular space] ⇌ Guanosine [cytosol] + H+ [cytosol] | several | - | g.241367.CDS.695 or g.241367.CDS.346 | -
GTHRDt2: glutathione transport | Reduced glutathione [extracellular space] → Reduced glutathione [cytosol] | several | - | - | -
GUAt2: guanine transport in via proton symport | Guanine [extracellular space] + H+ [extracellular space] → Guanine [cytosol] + H+ [cytosol] | several | - | - | -
H2Ot: H2O Transport via Diffusion | H2O [extracellular space] ⇌ H2O [cytosol] | several | - | unknown gene | -
H2St: h2s transport (diffusion) | Hydrogen sulfide [extracellular space] ⇌ Hydrogen sulfide [cytosol] | several | - | - | -
HDCAt2: Hexadecanoate transport via proton symport | H+ [extracellular space] + Hexadecanoate (n-C16:0) [extracellular space] → H+ [cytosol] + Hexadecanoate (n-C16:0) [cytosol] | several | - | g.241367.CDS.2634 | -
HEMEti: Heme transport via ABC system | ATP [cytosol] + H2O [cytosol] + Protoheme [extracellular space] → ADP [cytosol] + H+ [cytosol] + Protoheme [cytosol] + phosphate [cytosol] | several | 3.6.3.41 | - | -
HEXSabc: hexanesulfonate transport via ABC system | ATP [cytosol] + H2O [cytosol] + hexanesulfonate [extracellular space] → ADP [cytosol] + H+ [cytosol] + hexanesulfonate [cytosol] + phosphate [cytosol] | several | - | g.241367.CDS.3860 and g.241367.CDS.3404 and g.241367.CDS.2563 | -
HG2abc: Mercury (Hg+2) ABC transporter | ATP [cytosol] + H2O [cytosol] + Hg2+ [cytosol] → ADP [cytosol] + H+ [cytosol] + Hg2+ [extracellular space] + phosphate [cytosol] | several | - | g.241367.CDS.2278 or g.241367.CDS.964 or g.241367.CDS.1358 or g.241367.CDS.3277 or g.241367.CDS.2048 | -
HISTAt2: Histamine transport out via proton symport | H+ [cytosol] + histamium [cytosol] → H+ [extracellular space] + histamium [extracellular space] | several | - | - | -
HISabc: L-histidine transport via ABC system | ATP [cytosol] + H2O [cytosol] + L-histidine [extracellular space] → ADP [cytosol] + H+ [cytosol] + L-histidine [cytosol] + phosphate [cytosol] | several | 3.6.3.21 | g.241367.CDS.1922 or g.241367.CDS.1611 or g.241367.CDS.1231 or g.241367.CDS.1748 | -
HPPPNte: 3- (3-Hydroxyphenyl)Propionate Transport via Proton Symport, Reversible into Caco 2 Cells | 3-(3-hydroxy-phenyl)propionate [extracellular space] + H+ [extracellular space] ⇌ 3-(3-hydroxy-phenyl)propionate [cytosol] + H+ [cytosol] | several | - | - | -
HYXNti: Hypoxanthine transport irreversible | Hypoxanthine [extracellular space] → Hypoxanthine [cytosol] | several | - | g.241367.CDS.1896 or g.241367.CDS.2977 | -
ILEabc: L-isoleucine transport via ABC system | ATP [cytosol] + H2O [cytosol] + L-isoleucine [extracellular space] → ADP [cytosol] + H+ [cytosol] + L-isoleucine [cytosol] + phosphate [cytosol] | several | - | (g.241367.CDS.2146 or g.241367.CDS.996) or (g.241367.CDS.2135 or g.241367.CDS.454) or (g.241367.CDS.254 or g.241367.CDS.2399) or (g.241367.CDS.97 or g.241367.CDS.2302) or (g.241367.CDS.2198 or g.241367.CDS.760) | -
ILEt2r: L-isoleucine reversible transport via proton symport | H+ [extracellular space] + L-isoleucine [extracellular space] ⇌ H+ [cytosol] + L-isoleucine [cytosol] | several | - | g.241367.CDS.2658 | -
IND3ACt2r: Indole-3-acetate transport in via proton symport reversible | H+ [extracellular space] + indole-3-acetate [extracellular space] ⇌ H+ [cytosol] + indole-3-acetate [cytosol] | several | - | - | -
INDOLEt2r: Indole transport via proton symport, reversible | H+ [extracellular space] + Indole [extracellular space] ⇌ H+ [cytosol] + Indole [cytosol] | several | - | - | -
INSt2: Inosine Transport in via Proton Symport, Reversible | H+ [extracellular space] + Inosine [extracellular space] ⇌ H+ [cytosol] + Inosine [cytosol] | several | - | (g.241367.CDS.2812 or g.241367.CDS.4466) or (g.241367.CDS.695 or g.241367.CDS.346) | -
ISETACabc: isethionate transport via ABC system | ATP [cytosol] + H2O [cytosol] + Isethionic acid [extracellular space] → ADP [cytosol] + H+ [cytosol] + Isethionic acid [cytosol] + phosphate [cytosol] | several | - | g.241367.CDS.3404 and g.241367.CDS.3860 and g.241367.CDS.2563 | -
LCTSabc: lactose transport via ABC system (import) | ATP [cytosol] + H2O [cytosol] + Lactose [extracellular space] → ADP [cytosol] + H+ [cytosol] + Lactose [cytosol] + phosphate [cytosol] | several | - | - | -
LCTSt: Lactose transport via proton symport | H+ [extracellular space] + Lactose [extracellular space] ⇌ H+ [cytosol] + Lactose [cytosol] | several | - | g.241367.CDS.408 or g.241367.CDS.1499 | -
LCYSTabc: L-cysteate transport via ABC system | L-cysteate(1-) [extracellular space] + ATP [cytosol] + H2O [cytosol] → L-cysteate(1-) [cytosol] + ADP [cytosol] + H+ [cytosol] + phosphate [cytosol] | several | - | g.241367.CDS.3860 and g.241367.CDS.3404 and g.241367.CDS.2563 | -
LEUabc: L-leucine transport via ABC system | ATP [cytosol] + H2O [cytosol] + L-leucine [extracellular space] → ADP [cytosol] + H+ [cytosol] + L-leucine [cytosol] + phosphate [cytosol] | several | - | (g.241367.CDS.996 or g.241367.CDS.2146) or (g.241367.CDS.2135 or g.241367.CDS.454) or (g.241367.CDS.2399 or g.241367.CDS.254) or (g.241367.CDS.97 or g.241367.CDS.2302) or (g.241367.CDS.2198 or g.241367.CDS.760) or g.241367.CDS.846 | -
LEUt2r: L-leucine reversible transport via proton symport | H+ [extracellular space] + L-leucine [extracellular space] ⇌ H+ [cytosol] + L-leucine [cytosol] | several | - | g.241367.CDS.2658 | -
MALTHXabc: maltohexaose transport via ABC system | ATP [cytosol] + H2O [cytosol] + Maltohexaose [extracellular space] → ADP [cytosol] + H+ [cytosol] + Maltohexaose [cytosol] + phosphate [cytosol] | several | - | (g.241367.CDS.154 or g.241367.CDS.3509 or g.241367.CDS.3908 or g.241367.CDS.2937 or g.241367.CDS.3567 or g.241367.CDS.4101) or (g.241367.CDS.3663 or g.241367.CDS.841) or (g.241367.CDS.3630 or g.241367.CDS.826) or (g.241367.CDS.21 or g.241367.CDS.3702 or g.241367.CDS.4141) or (g.241367.CDS.974 or g.241367.CDS.4288) | -
MALTTRabc: Maltotriose transport via ABC system | ATP [cytosol] + H2O [cytosol] + maltotriose [extracellular space] → ADP [cytosol] + H+ [cytosol] + maltotriose [cytosol] + phosphate [cytosol] | several | 3.6.3 | (g.241367.CDS.2937 or g.241367.CDS.3567 or g.241367.CDS.4101 or g.241367.CDS.154 or g.241367.CDS.3509 or g.241367.CDS.3908) or ((g.241367.CDS.3630 or g.241367.CDS.826) and (g.241367.CDS.4288 or g.241367.CDS.974) and (g.241367.CDS.3663 or g.241367.CDS.841) and (g.241367.CDS.4141 or g.241367.CDS.21 or g.241367.CDS.3702)) | -
MALTabc: maltose transport via ABC system | ATP [cytosol] + H2O [cytosol] + Maltose [extracellular space] → ADP [cytosol] + H+ [cytosol] + Maltose [cytosol] + phosphate [cytosol] | several | 3.6.3.19 | (g.241367.CDS.2937 or g.241367.CDS.3567 or g.241367.CDS.4101 or g.241367.CDS.154 or g.241367.CDS.3509 or g.241367.CDS.3908) or (g.241367.CDS.4141 or g.241367.CDS.21 or g.241367.CDS.3702) or ((g.241367.CDS.3630 or g.241367.CDS.826) and (g.241367.CDS.974 or g.241367.CDS.4288) and (g.241367.CDS.841 or g.241367.CDS.3663)) | -
MALTpts: maltose transport via PEP:Pyr PTS | Maltose [extracellular space] + Phosphoenolpyruvate [cytosol] → Maltose 6-phosphate [cytosol] + pyruvate [cytosol] | several | - | (g.241367.CDS.3509 or g.241367.CDS.3908 or g.241367.CDS.154 or g.241367.CDS.3567 or g.241367.CDS.4101 or g.241367.CDS.2937) or ((g.241367.CDS.3423 or g.241367.CDS.4408 or g.241367.CDS.4411) and (g.241367.CDS.4409 or g.241367.CDS.3756 or g.241367.CDS.272) and unknown gene and (g.241367.CDS.4409 or g.241367.CDS.3756 or g.241367.CDS.272)) | -
MAN6Pt6_2: Mannose-6-phosphate transport via phosphate antiport | D-Mannose 6-phosphate [extracellular space] + 2 phosphate [cytosol] → D-Mannose 6-phosphate [cytosol] + 2 phosphate [extracellular space] | several | - | g.241367.CDS.2021 | -
MANabc: mannose transport via ABC transporter | ATP [cytosol] + H2O [cytosol] + D-Mannose [extracellular space] → ADP [cytosol] + H+ [cytosol] + D-Mannose [cytosol] + phosphate [cytosol] | several | - | - | -
MANpts: D-mannose transport via PEP:Pyr PTS | D-Mannose [extracellular space] + Phosphoenolpyruvate [cytosol] → D-Mannose 6-phosphate [cytosol] + pyruvate [cytosol] | several | - | g.241367.CDS.463 or (g.241367.CDS.13 and unknown gene and (g.241367.CDS.3423 or g.241367.CDS.4411 or g.241367.CDS.4408) and g.241367.CDS.409 and g.241367.CDS.13) | -
MELIBabc: melibiose transport via ABC system (import) | ATP [cytosol] + H2O [cytosol] + Melibiose [extracellular space] → ADP [cytosol] + H+ [cytosol] + Melibiose [cytosol] + phosphate [cytosol] | several | - | - | -
MELIBt2r: Melibiose transport in via symport, reversible | H+ [extracellular space] + Melibiose [extracellular space] ⇌ H+ [cytosol] + Melibiose [cytosol] | several | - | g.241367.CDS.4540 | -
METALAabc: L-methionyl-L-alanine transport via ABC system | ATP [cytosol] + H2O [cytosol] + L-methionyl-L-alanine [extracellular space] → ADP [cytosol] + H+ [cytosol] + L-methionyl-L-alanine [cytosol] + phosphate [cytosol] | several | - | (g.241367.CDS.279 or g.241367.CDS.3581) or (g.241367.CDS.869 or g.241367.CDS.3025 or g.241367.CDS.1839) or g.241367.CDS.3926 or (g.241367.CDS.4501 or g.241367.CDS.1966 or g.241367.CDS.2438 or g.241367.CDS.2053 or g.241367.CDS.2310) or (g.241367.CDS.2825 or g.241367.CDS.4047 or g.241367.CDS.950 or g.241367.CDS.3715) | -
METDabc: D-methionine transport via ABC system | ATP [cytosol] + H2O [cytosol] + D-Methionine [extracellular space] → ADP [cytosol] + H+ [cytosol] + D-Methionine [cytosol] + phosphate [cytosol] | several | - | unknown gene and (g.241367.CDS.963 or g.241367.CDS.811 or g.241367.CDS.3576) and (g.241367.CDS.3244 or g.241367.CDS.238 or g.241367.CDS.122) | -
METSOX1abc: L-methionine S-oxide transport via ABC system | ATP [cytosol] + H2O [cytosol] + L-Methionine Sulfoxide [extracellular space] → ADP [cytosol] + H+ [cytosol] + L-Methionine Sulfoxide [cytosol] + phosphate [cytosol] | several | - | unknown gene and (g.241367.CDS.238 or g.241367.CDS.122 or g.241367.CDS.3244) and (g.241367.CDS.811 or g.241367.CDS.963 or g.241367.CDS.3576) | -
METSOXR1r: L-methionine-S-oxide reductase, reversible | L-Methionine Sulfoxide + Reduced thioredoxin ⇌ H2O + L-methionine + Oxidized thioredoxin | cytosol | - | g.241367.CDS.3263 | -
METSOX2abc: L-methionine R-oxide transport via ABC system | ATP [cytosol] + H2O [cytosol] + L-methionine-R-sulfoxide [extracellular space] → ADP [cytosol] + H+ [cytosol] + L-methionine-R-sulfoxide [cytosol] + phosphate [cytosol] | several | - | (g.241367.CDS.3244 or g.241367.CDS.238 or g.241367.CDS.122) and unknown gene and (g.241367.CDS.963 or g.241367.CDS.811 or g.241367.CDS.3576) | -
METabc: L-methionine transport via ABC system | ATP [cytosol] + H2O [cytosol] + L-methionine [extracellular space] → ADP [cytosol] + H+ [cytosol] + L-methionine [cytosol] + phosphate [cytosol] | several | - | unknown gene and (g.241367.CDS.811 or g.241367.CDS.963 or g.241367.CDS.3576) and (g.241367.CDS.122 or g.241367.CDS.238 or g.241367.CDS.3244) | -
MNLpts: mannitol transport via PEP:Pyr PTS | D-Mannitol [extracellular space] + Phosphoenolpyruvate [cytosol] → D-Mannitol 1-phosphate [cytosol] + pyruvate [cytosol] | several | - | g.241367.CDS.212 and g.241367.CDS.212 and g.241367.CDS.212 and (g.241367.CDS.3423 or g.241367.CDS.4408 or g.241367.CDS.4411) and unknown gene | -
MNt2: manganese transport in via proton symport | H+ [extracellular space] + Mn2+ [extracellular space] → H+ [cytosol] + Mn2+ [cytosol] | several | - | g.241367.CDS.4536 | -
MOPSabc: MOPS transport via ABC system | ATP [cytosol] + H2O [cytosol] + 3-(n-Morpholino)Propanesulfonic Acid [extracellular space] → ADP [cytosol] + H+ [cytosol] + 3-(n-Morpholino)Propanesulfonic Acid [cytosol] + phosphate [cytosol] | several | - | g.241367.CDS.2563 and g.241367.CDS.3404 and g.241367.CDS.3860 | -
MSO3abc: methanesulfonate transport via ABC system (periplasm) | ATP [cytosol] + H2O [cytosol] + methanesulfonate [extracellular space] → ADP [cytosol] + H+ [cytosol] + methanesulfonate [cytosol] + phosphate [cytosol] | several | - | g.241367.CDS.2563 and g.241367.CDS.3860 and g.241367.CDS.3404 | -
NACt2r: Nicotinic acid transport by proton symport reversible | H+ [cytosol] + Nicotinate [cytosol] ⇌ H+ [extracellular space] + Nicotinate [extracellular space] | several | - | - | -
NAt3: sodium transport out via proton antiport | H+ [extracellular space] + Sodium [cytosol] → H+ [cytosol] + Sodium [extracellular space] | several | - | g.241367.CDS.2555 or g.241367.CDS.2431 | -
NH4tb: Transport of Ammonium ion | Ammonium [extracellular space] ⇌ Ammonium [cytosol] | several | - | g.241367.CDS.2369 | -
NIabc: nickel transport via ABC system | ATP [cytosol] + H2O [cytosol] + nickel [extracellular space] → ADP [cytosol] + H+ [cytosol] + nickel [cytosol] + phosphate [cytosol] | several | 3.6.3.24 | g.241367.CDS.1560 | -
NMNP: NMN permease | NMN [extracellular space] → NMN [cytosol] | several | - | g.241367.CDS.377 | -
NO2t2r: nitrite transport in via proton symport, reversible | H+ [extracellular space] + Nitrite [extracellular space] ⇌ H+ [cytosol] + Nitrite [cytosol] | several | - | g.241367.CDS.4225 or g.241367.CDS.3851 | -
NO3t2: nitrate transport in via proton symport | H+ [extracellular space] + Nitrate [extracellular space] → H+ [cytosol] + Nitrate [cytosol] | several | - | g.241367.CDS.4225 or g.241367.CDS.3851 | -
O2t: O2 Transport (Diffusion) | O2 [extracellular space] ⇌ O2 [cytosol] | several | - | unknown gene | -
OCDCAt2: Octadecanoate transport via proton symport | H+ [extracellular space] + octadecanoate (n-C18:0) [extracellular space] → H+ [cytosol] + octadecanoate (n-C18:0) [cytosol] | several | - | g.241367.CDS.2634 | -
PBt: Lead (Pb+2) ABC transporter | ATP [cytosol] + H2O [cytosol] + Lead [cytosol] → ADP [cytosol] + H+ [cytosol] + Lead [extracellular space] + phosphate [cytosol] | several | - | g.241367.CDS.2278 or g.241367.CDS.964 or g.241367.CDS.1358 or g.241367.CDS.3277 or g.241367.CDS.2048 | -
PHEt2r: L-phenylalanine reversible transport via proton symport | H+ [extracellular space] + L-phenylalanine [extracellular space] ⇌ H+ [cytosol] + L-phenylalanine [cytosol] | several | - | g.241367.CDS.924 and g.241367.CDS.1660 | -
PIabc: phosphate transport via ABC system | ATP [cytosol] + H2O [cytosol] + phosphate [extracellular space] → ADP [cytosol] + H+ [cytosol] + 2 phosphate [cytosol] | several | 3.6.3.27 | (g.241367.CDS.2966 or g.241367.CDS.1313) and g.241367.CDS.1633 and g.241367.CDS.1236 and g.241367.CDS.1488 | -
PIt6b: Transport of Orthophosphate | H+ [extracellular space] + phosphate [extracellular space] ⇌ H+ [cytosol] + phosphate [cytosol] | several | - | g.241367.CDS.2435 | -
PIt7ir | 3 Sodium [extracellular space] + phosphate [extracellular space] → 3 Sodium [cytosol] + phosphate [cytosol] | several | - | g.241367.CDS.2242 | -
PNTOt4: Pantothenate sodium symporter | Sodium [extracellular space] + (R)-Pantothenate [extracellular space] → Sodium [cytosol] + (R)-Pantothenate [cytosol] | several | - | g.241367.CDS.268 | -
PPIt2e: Diphosphate export via proton symport | H+ [cytosol] + Diphosphate [cytosol] → H+ [extracellular space] + Diphosphate [extracellular space] | several | - | g.241367.CDS.2435 | -
PPPNt2r: 3-phenylpropionate transport via proton symport, reversible | H+ [extracellular space] + Phenylpropanoate [extracellular space] ⇌ H+ [cytosol] + Phenylpropanoate [cytosol] | several | - | g.241367.CDS.247 | -
PROPAT4te: Transport of Proline via Pat4 | L-proline [extracellular space] ⇌ L-proline [cytosol] | several | - | g.241367.CDS.480 or g.241367.CDS.3258 | -
PROabc: L-proline transport via ABC system | ATP [cytosol] + H2O [cytosol] + L-proline [extracellular space] → ADP [cytosol] + H+ [cytosol] + phosphate [cytosol] + L-proline [cytosol] | several | - | g.241367.CDS.2772 or (g.241367.CDS.2408 or g.241367.CDS.1077) | -
PROt2: L proline transport in via proton symport | H+ [extracellular space] + L-proline [extracellular space] → H+ [cytosol] + L-proline [cytosol] | several | - | g.241367.CDS.3258 or g.241367.CDS.480 | -
PROt4: Na+/Proline-L Symporter | Sodium [extracellular space] + L-proline [extracellular space] → Sodium [cytosol] + L-proline [cytosol] | several | - | g.241367.CDS.3343 | -
PTRCabc: Putrescine-ABC transport | ATP [cytosol] + H2O [cytosol] + Putrescine [extracellular space] → ADP [cytosol] + H+ [cytosol] + phosphate [cytosol] + Putrescine [cytosol] | several | 3.6.3.31 | (g.241367.CDS.3844 or g.241367.CDS.4312) and g.241367.CDS.2338 and (g.241367.CDS.3775 or g.241367.CDS.4391) and (g.241367.CDS.4135 or g.241367.CDS.3050) and g.241367.CDS.2252 and g.241367.CDS.2137 and (g.241367.CDS.4074 or g.241367.CDS.3867) | -
PTRCt2: putrescine transport in via proton symport | H+ [extracellular space] + Putrescine [extracellular space] → H+ [cytosol] + Putrescine [cytosol] | several | - | g.241367.CDS.1869 | -
PYDAMabc: Pyridoxamine transport via ECF transporter | ATP [cytosol] + H2O [cytosol] + Pyridoxamine [extracellular space] → ADP [cytosol] + H+ [cytosol] + phosphate [cytosol] + Pyridoxamine [cytosol] | several | - | - | -
PYDXNabc: Pyridoxine transport via ECF transporter | ATP [cytosol] + H2O [cytosol] + Pyridoxine [extracellular space] → ADP [cytosol] + H+ [cytosol] + phosphate [cytosol] + Pyridoxine [cytosol] | several | - | - | -
PYDXabc: Pyridoxal transport via ECF transporter | ATP [cytosol] + H2O [cytosol] + Pyridoxal [extracellular space] → ADP [cytosol] + H+ [cytosol] + phosphate [cytosol] + Pyridoxal [cytosol] | several | - | - | -
RAFFabc: raffinose transport via ABC system (import) | ATP [cytosol] + H2O [cytosol] + Raffinose [extracellular space] → ADP [cytosol] + H+ [cytosol] + phosphate [cytosol] + Raffinose [cytosol] | several | - | - | -
RMNt2: L-rhamnose transport via proton symport | H+ [extracellular space] + L-Rhamnose [extracellular space] ⇌ H+ [cytosol] + L-Rhamnose [cytosol] | several | - | g.241367.CDS.813 | -
SALCpts: salicin transport via PEP:Pyr PTS | Phosphoenolpyruvate [cytosol] + Salicin [extracellular space] → pyruvate [cytosol] + Salicin 6-phosphate [cytosol] | several | - | (g.241367.CDS.3423 or g.241367.CDS.4411 or g.241367.CDS.4408) and (g.241367.CDS.3089 or g.241367.CDS.1632) and (g.241367.CDS.3089 or g.241367.CDS.1632) and unknown gene and (g.241367.CDS.1632 or g.241367.CDS.3089) | -
SBTpts: D sorbitol transport via PEPPyr PTS | Phosphoenolpyruvate [cytosol] + D-glucitol [extracellular space] → pyruvate [cytosol] + D-Sorbitol 6-phosphate [cytosol] | several | - | unknown genes and (g.241367.CDS.4411 or g.241367.CDS.4408 or g.241367.CDS.3423) | -
SERt2r: L-serine reversible transport via proton symport | H+ [extracellular space] + L-serine [extracellular space] ⇌ H+ [cytosol] + L-serine [cytosol] | several | - | g.241367.CDS.1805 or (g.241367.CDS.726 or g.241367.CDS.298 or g.241367.CDS.4370 or g.241367.CDS.1117 or g.241367.CDS.2453) | -
SHEMEabc: Siroheme transport via ABC system | ATP [cytosol] + H2O [cytosol] + Siroheme [extracellular space] → ADP [cytosol] + H+ [cytosol] + phosphate [cytosol] + Siroheme [cytosol] | several | - | - | -
SO4t2: sulfate transport in via proton symport | H+ [extracellular space] + sulfate [extracellular space] ⇌ H+ [cytosol] + sulfate [cytosol] | several | - | g.241367.CDS.210 or g.241367.CDS.1460 | -
SPMDabc: spermidine transport via ABC system | ATP [cytosol] + H2O [cytosol] + Spermidine [extracellular space] → ADP [cytosol] + H+ [cytosol] + phosphate [cytosol] + Spermidine [cytosol] | several | 3.6.3.31 | (g.241367.CDS.4135 or g.241367.CDS.3050) and (g.241367.CDS.4391 or g.241367.CDS.3775) and g.241367.CDS.2252 and g.241367.CDS.2137 and (g.241367.CDS.3867 or g.241367.CDS.4074) and (g.241367.CDS.3844 or g.241367.CDS.4312) and g.241367.CDS.2338 | -
SRTNt2: Dopamine transport out via proton symport | H+ [cytosol] + serotonin(1+) [cytosol] → H+ [extracellular space] + serotonin(1+) [extracellular space] | several | - | - | -
SUCCt2_3: Succintate transport via proton symport (3 H) | 3 H+ [extracellular space] + Succinate [extracellular space] → 3 H+ [cytosol] + Succinate [cytosol] | several | - | unknown gene and g.241367.CDS.2141 | -
SUCCt2r: succinate transport via proton symport | H+ [extracellular space] + Succinate [extracellular space] ⇌ H+ [cytosol] + Succinate [cytosol] | several | - | - | -
SUCpts: sucrose transport via PEP:Pyr PTS | Phosphoenolpyruvate [cytosol] + Sucrose [extracellular space] → pyruvate [cytosol] + Sucrose 6-phosphate [cytosol] | several | - | g.241367.CDS.3208 and g.241367.CDS.3208 and (g.241367.CDS.3423 or g.241367.CDS.4408 or g.241367.CDS.4411) and unknown gene | -
SULFACabc: sulfoacetate transport via ABC system | ATP [cytosol] + H2O [cytosol] + sulfoacetate [extracellular space] → ADP [cytosol] + H+ [cytosol] + phosphate [cytosol] + sulfoacetate [cytosol] | several | - | g.241367.CDS.3860 and g.241367.CDS.3404 and g.241367.CDS.2563 | -
SULabc: sulfate transport via ABC system | ATP [cytosol] + H2O [cytosol] + sulfate [extracellular space] → ADP [cytosol] + H+ [cytosol] + phosphate [cytosol] + sulfate [cytosol] | several | 3.6.3.25 | g.241367.CDS.4547 or (g.241367.CDS.4240 and g.241367.CDS.4093 and g.241367.CDS.4031 and g.241367.CDS.4069) | -
TAURabc: taurine transport via ABC system | ATP [cytosol] + H2O [cytosol] + Taurine [extracellular space] → ADP [cytosol] + H+ [cytosol] + phosphate [cytosol] + Taurine [cytosol] | several | 3.6.3.36 | (g.241367.CDS.2563 and g.241367.CDS.3860 and g.241367.CDS.3404) or g.241367.CDS.3259 or g.241367.CDS.3297 | -
THMDt2r: Thymidine Transport in via Proton Symport Reversible | H+ [extracellular space] + Thymidine [extracellular space] ⇌ H+ [cytosol] + Thymidine [cytosol] | several | - | (g.241367.CDS.2812 or g.241367.CDS.4466) or (g.241367.CDS.346 or g.241367.CDS.695) | -
THMabc: thiamine transport via ABC system | ATP [cytosol] + H2O [cytosol] + Thiamin [extracellular space] → ADP [cytosol] + H+ [cytosol] + phosphate [cytosol] + Thiamin [cytosol] | several | - | g.241367.CDS.1517 and g.241367.CDS.3484 and g.241367.CDS.3566 | -
THRt2r: L-threonine reversible transport via proton symport | H+ [extracellular space] + L-threonine [extracellular space] ⇌ H+ [cytosol] + L-threonine [cytosol] | several | - | - | -
TMAt2r: Trimethylamine transport via proton symport, reversible | H+ [extracellular space] + trimethylamine [extracellular space] ⇌ H+ [cytosol] + trimethylamine [cytosol] | several | - | - | -
TREpts: trehalose transport via PEP:Pyr PTS | Phosphoenolpyruvate [cytosol] + Trehalose [extracellular space] → pyruvate [cytosol] + alpha,alpha-Trehalose 6-phosphate [cytosol] | several | 2.7.1.69 | (g.241367.CDS.4408 or g.241367.CDS.4411 or g.241367.CDS.3423) and unknown gene and g.241367.CDS.1691 and g.241367.CDS.1691 | -
TRPt2r: L-tryptophan reversible transport via proton symport | H+ [extracellular space] + L-tryptophan [extracellular space] ⇌ H+ [cytosol] + L-tryptophan [cytosol] | several | - | (g.241367.CDS.1582 or g.241367.CDS.319) or g.241367.CDS.1660 | -
TRYPTAt2: Tryptamine transport out via proton symport | H+ [cytosol] + tryptaminium [cytosol] → H+ [extracellular space] + tryptaminium [extracellular space] | several | - | - | -
TSULabc: thiosulfate transport via ABC system | ATP [cytosol] + H2O [cytosol] + thiosulfate(2-) [extracellular space] → ADP [cytosol] + H+ [cytosol] + phosphate [cytosol] + thiosulfate(2-) [cytosol] | several | 3.6.3.25 | g.241367.CDS.4031 or g.241367.CDS.4069 | -
TTDCAt2: Tetradecanoate transport via proton symport | H+ [extracellular space] + tetradecanoate (n-C14:0) [extracellular space] → H+ [cytosol] + tetradecanoate (n-C14:0) [cytosol] | several | - | g.241367.CDS.2634 | -
TYMt2r: Tyramine transport in via proton symport reversible | H+ [extracellular space] + tyraminium [extracellular space] ⇌ H+ [cytosol] + tyraminium [cytosol] | several | - | - | -
TYRt2r: L-tyrosine reversible transport via proton symport | H+ [extracellular space] + L-tyrosine [extracellular space] ⇌ H+ [cytosol] + L-tyrosine [cytosol] | several | - | g.241367.CDS.1660 or g.241367.CDS.2218 | -
URAt2: uracil transport in via proton symport | H+ [extracellular space] + uracil [extracellular space] → H+ [cytosol] + uracil [cytosol] | several | - | g.241367.CDS.45 | -
URIt2r: Uridine Transport in via Proton Symport Reversible | H+ [extracellular space] + Uridine [extracellular space] ⇌ H+ [cytosol] + Uridine [cytosol] | several | - | (g.241367.CDS.4466 or g.241367.CDS.2812) or (g.241367.CDS.346 or g.241367.CDS.695) | -
VALabc: L-valine transport via ABC system | ATP [cytosol] + H2O [cytosol] + L-valine [extracellular space] → ADP [cytosol] + H+ [cytosol] + phosphate [cytosol] + L-valine [cytosol] | several | - | (g.241367.CDS.2146 or g.241367.CDS.996) or (g.241367.CDS.2135 or g.241367.CDS.454) or (g.241367.CDS.2399 or g.241367.CDS.254) or (g.241367.CDS.97 or g.241367.CDS.2302) or (g.241367.CDS.760 or g.241367.CDS.2198) | -
VALt2r: L-valine reversible transport via proton symport | H+ [extracellular space] + L-valine [extracellular space] ⇌ H+ [cytosol] + L-valine [cytosol] | several | - | g.241367.CDS.2658 | -
XANt2: xanthine transport in via proton symport | H+ [extracellular space] + Xanthine [extracellular space] → H+ [cytosol] + Xanthine [cytosol] | several | - | g.241367.CDS.3494 or g.241367.CDS.3340 | -
XYLabc: D-xylose transport via ABC system | ATP [cytosol] + H2O [cytosol] + aldehydo-D-xylose [extracellular space] → ADP [cytosol] + H+ [cytosol] + phosphate [cytosol] + aldehydo-D-xylose [cytosol] | several | - | g.241367.CDS.1821 and g.241367.CDS.1909 and g.241367.CDS.1618 | -
XYLt: D-Xylose Reversible Transport | aldehydo-D-xylose [extracellular space] ⇌ aldehydo-D-xylose [cytosol] | several | - | (g.241367.CDS.4161 or g.241367.CDS.197) or (g.241367.CDS.4548 or g.241367.CDS.3048) | -
ZNabc: zinc transport via ABC system | ATP [cytosol] + H2O [cytosol] + Zinc [extracellular space] → ADP [cytosol] + H+ [cytosol] + phosphate [cytosol] + Zinc [cytosol] | several | 3.6.3.5 | (g.241367.CDS.1343 or g.241367.CDS.609) and (g.241367.CDS.1837 or g.241367.CDS.466) and (g.241367.CDS.1404 or g.241367.CDS.223) | -
r1144: Major Facilitator (Mfs) Tcdb:2.A.18.6.3 | L-glutamate(1-) [extracellular space] + Sodium [extracellular space] → L-glutamate(1-) [cytosol] + Sodium [cytosol] | several | - | g.241367.CDS.3740 | -
r2137: Major Facilitator(MFS) TCDB:2.A.1.14.6 | Chloride [extracellular space] ⇌ Chloride [cytosol] | several | - | g.241367.CDS.3309 or g.241367.CDS.4539 | -
CADVt: Lysine/Cadaverine antiporter | 1,5-Diaminopentane [cytosol] + H+ [extracellular space] + L-lysinium(1+) [extracellular space] ⇌ 1,5-Diaminopentane [extracellular space] + H+ [cytosol] + L-lysinium(1+) [cytosol] | several | - | g.241367.CDS.776 | -
LYSt2r: L-lysine reversible transport via proton symport | H+ [extracellular space] + L-lysinium(1+) [extracellular space] ⇌ H+ [cytosol] + L-lysinium(1+) [cytosol] | several | - | g.241367.CDS.1529 | -
LYSt3: L-lysine transport out via proton antiport (cytoplasm to extracellular) | H+ [extracellular space] + L-lysinium(1+) [cytosol] → H+ [cytosol] + L-lysinium(1+) [extracellular space] | several | - | g.241367.CDS.3531 or g.241367.CDS.2253 or g.241367.CDS.2980 | -
LYSabc: L-lysine transport via ABC system | ATP [cytosol] + H2O [cytosol] + L-lysinium(1+) [extracellular space] → ADP [cytosol] + H+ [cytosol] + L-lysinium(1+) [cytosol] + phosphate [cytosol] | several | 3.6.3.21 | g.241367.CDS.1770 | -
COBALTt5: cobalt transport in/out via permease (no H+) | Co2+ [cytosol] ⇌ Co2+ [extracellular space] | several | - | g.241367.CDS.3475 | -
Coabc: Cobalt transport via ABC system | ATP [cytosol] + Co2+ [extracellular space] + H2O [cytosol] → ADP [cytosol] + Co2+ [cytosol] + H+ [cytosol] + phosphate [cytosol] | several | - | - | -
Cuabc: Copper transport via ABC system | ATP [cytosol] + Cu2+ [extracellular space] + H2O [cytosol] → ADP [cytosol] + Cu2+ [cytosol] + H+ [cytosol] + phosphate [cytosol] | several | 3.6.3.4 | g.241367.CDS.1358 or g.241367.CDS.964 or g.241367.CDS.2278 or g.241367.CDS.2048 or g.241367.CDS.3277 | -
Cut1: Copper export via ATPase | ATP [cytosol] + Cu2+ [cytosol] + H2O [cytosol] → ADP [cytosol] + Cu2+ [extracellular space] + H+ [cytosol] + phosphate [cytosol] | several | 3.6.3, 3.6.3.4 | g.241367.CDS.964 or g.241367.CDS.1358 or g.241367.CDS.2278 or g.241367.CDS.3277 or g.241367.CDS.2048 | -
HKt: H+/K+ Gastric/Non-Gastric P-ATPase And ABC ATPase | ATP [cytosol] + H2O [cytosol] + potassium [extracellular space] → ADP [cytosol] + H+ [extracellular space] + potassium [cytosol] + phosphate [cytosol] | several | 3.6.3.10, 3.6.3.12 | g.241367.CDS.1440 or g.241367.CDS.1056 or g.241367.CDS.1310 | -
Kt1r: potassium transport via uniport reversible (facilitated diffusion) | potassium [extracellular space] ⇌ potassium [cytosol] | several | - | g.241367.CDS.2090 or g.241367.CDS.676 | -
Kt3: potassium proton antiporter irreversible | H+ [extracellular space] + potassium [cytosol] → H+ [cytosol] + potassium [extracellular space] | several | - | g.241367.CDS.2627 or g.241367.CDS.2412 | -
MG2abc: magnesium transport via ABC system | ATP [cytosol] + H2O [cytosol] + magnesium [extracellular space] → ADP [cytosol] + H+ [cytosol] + magnesium [cytosol] + phosphate [cytosol] | several | 3.6.3.2 | unknown gene | -
MGt5: magnesium transport in/out via permease (no H+) | magnesium [cytosol] ⇌ magnesium [extracellular space] | several | - | g.241367.CDS.1563 or g.241367.CDS.3475 | -
PPAt2: propionate transporter, irreversible | propionate [cytosol] → propionate [extracellular space] | several | - | - | -
PPAt2i: propionate transport in via proton symport irreversible | H+ [extracellular space] + propionate [extracellular space] → H+ [cytosol] + propionate [cytosol] | several | - | - | -
PPAt2r: Propionate transport via proton symport reversible | H+ [cytosol] + propionate [cytosol] ⇌ H+ [extracellular space] + propionate [extracellular space] | several | - | - | -
RIBABCte: D-ribose transport out via ABC system | ATP [cytosol] + H2O [cytosol] + D-ribose [cytosol] → ADP [cytosol] + H+ [cytosol] + phosphate [cytosol] + D-ribose [extracellular space] | several | - | (g.241367.CDS.3434 or g.241367.CDS.1881) and (g.241367.CDS.1537 or g.241367.CDS.3097) and g.241367.CDS.1192 and (g.241367.CDS.3220 or g.241367.CDS.1644) | -
RIBabc: D-ribose transport via ABC system | ATP [cytosol] + H2O [cytosol] + D-ribose [extracellular space] → ADP [cytosol] + H+ [cytosol] + phosphate [cytosol] + D-ribose [cytosol] | several | 3.6.3.17 | g.241367.CDS.1192 and (g.241367.CDS.1644 or g.241367.CDS.3220) and (g.241367.CDS.3434 or g.241367.CDS.1881) and (g.241367.CDS.1537 or g.241367.CDS.3097) | -